1496.4688.PATRIC.KEGGprot.bhi (csbl/cdifficile_diet_interactions): Toluene degradation
Organism: an organism or community that the file does not name
7 reactions and 4 genes.
The model file names no subsystems; reactions are grouped by the subsystem or pathway that their identifiers have in BiGG, VMH, KEGG or MetaCyc, so a group may be only a fragment of its pathway.
The model names genes by KEGG entries, such as mgy:MGMSRv2__3679. These are probably homologs, not this organism's own genes.

reaction | equation | compartment | EC | gene rule | PMID
Dienelactone Hydrolase | 2-Chloro-5-methyl-cis-dienelactone + H2O <-> 2-Chloro-5-methylmaleylacetate + H+ | cytosol | 3.1.1.45 | mgy:MGMSRv2__3679 or pla:Plav_2252 | -
Dienelactone Hydrolase | 3-Chloro-2-methylmaleylacetate + H+ -> 3-Chloro-2-methyldienelactone + H2O | cytosol | 3.1.1.45 | mgy:MGMSRv2__3679 or pla:Plav_2252 | -
Toluene,NADPH:oxogen oxidoreductase (2-hydroxylating) | Toluol + NADPH + O2 + H+ -> o-Cresol + H2O + NADP | cytosol | 1.14.13.7 | marj:MARI_05380 | -
o-Cresol,NADPH:oxogen oxidoreductase (2-hydroxylating) | NADPH + O2 + H+ + o-Cresol -> 3-Methylcatechol + H2O + NADP | cytosol | 1.14.13.7 | marj:MARI_05380 | -
4-Methylmuconolactone lyase (decyclizing) | 4-Methylmuconolactone -> H+ + 3-Methyl-cis,cis-muconate | cytosol | 5.5.1.1, 5.5.1.7 | bkw:BkAM31D_16425 | -
muconate cycloisomerase | 3-Methyl-cis,cis-muconate + H+ <-> 3-Methylmuconolactone | cytosol | 5.5.1.1 | bkw:BkAM31D_16425 | -
4-hydroxybenzaldehyde:NAD+ oxidoreductase | p-Hydroxybenzaldehyde + H2O + NAD <-> NADH + 2 H+ + 4-Hydroxybenzoate | cytosol | 1.2.1.28, 1.2.1.64 | - | -

Genes: mgy:MGMSRv2__3679, pla:Plav_2252, marj:MARI_05380, bkw:BkAM31D_16425